Model Exported from COBRA Toolbox (emilpaulitz/PCM): Biosynthesis of various nucleotide sugars
Organism: Arabidopsis thaliana
3 reactions and 4 genes.

reaction | equation | compartment | EC | gene rule | PMID
GTP:alpha-D-mannose-1-phosphate guanylyltransferase | Guanosine triphosphate + H+, proton + D-Mannose 1-phosphate -> Diphosphate, Pyrophosphate + GDP-mannose | chloroplast | 2.7.7.13 | - | -
GDP-alpha-D-mannose 4,6-hydro-lyase (GDP-4-dehydro-alpha-D-rhamnose-forming); | GDP-mannose -> H2O, water + GDP-4-dehydro-6-deoxy-D-mannose | chloroplast | 4.2.1.47 | Potri.005G116200 or Potri.007G013900 or GMD1 | -
GDP-L-fucose:NADP+ 4-oxidoreductase (3,5-epimerizing) | NADPH + H+, proton + GDP-4-dehydro-6-deoxy-D-mannose -> NADP+ + GDP-L-fucose | chloroplast | 1.1.1.271 | A0A7G2DUG9 | -

Genes: A0A7G2DUG9, Potri.005G116200, Potri.007G013900, GMD1